Arginine and proline metabolism in Escherichia coli (genome 562.13747)
Subsystem of BiGGr 562_13747, a genome-scale metabolic model of Escherichia coli (genome 562.13747). It holds 38 reactions and 40 genes.
The model file names no subsystems; reactions are grouped by the subsystem or pathway that their identifiers have in BiGG, VMH, KEGG or MetaCyc, so a group may be only a fragment of its pathway.

1. acetylornithine deacetylase (ACODA), EC 3.5.1.14, 3.5.1.16
   N(2)-acetyl-L-ornithine + H2O -> acetate + L-ornithinium(1+)  (cytosol)
   Genes: DBMFNDLI_01335

2. ornithine carbamoyltransferase (OCBT2i)
   carbamoyl phosphate(2-) + L-ornithinium(1+) <-> L-citrulline + hydron + phosphate  (cytosol)
   Genes: DBMFNDLI_00952 or DBMFNDLI_00952

3. argininosuccinate synthase (ARGSS), EC 6.3.4.5
   L-aspartate(1-) + ATP(4-) + L-citrulline -> adenosine 5'-monophosphate(2-) + (N(omega)-L-arginino)succinate(1-) + hydron + diphosphate(3-)  (cytosol)
   Genes: DBMFNDLI_02138

4. argininosuccinate lyase (ARGSL), EC 4.3.2.1
   (N(omega)-L-arginino)succinate(1-) <-> L-argininium(1+) + fumarate(2-)  (cytosol)
   Genes: DBMFNDLI_01332

5. arginine decarboxylase (ARGDC), EC 4.1.1.19
   L-argininium(1+) + hydron -> agmatinium(2+) + CO2  (cytosol)
   Genes: DBMFNDLI_01163

6. agmatinase (AGMT), EC 3.5.3.11
   agmatinium(2+) + H2O -> 1,4-butanediammonium + carbamimidic acid  (cytosol)
   Genes: DBMFNDLI_02460

7. Putrescine Transaminase (PTRCTA), EC 2.6.1.29, 2.6.1.82
   2-oxoglutarate(2-) + 1,4-butanediammonium -> 4-ammoniobutanal + L-glutamate(1-)  (cytosol)
   Genes: DBMFNDLI_02238

8. Aminobutyraldehyde dehydrogenase (ABUTD), EC 1.2.1.-, 1.2.1.19, 1.2.1.3
   4-ammoniobutanal + H2O + NAD(1-) -> gamma-aminobutyric acid + 2 hydron + NADH(2-)  (cytosol)
   Genes: DBMFNDLI_05085

9. 4-aminobutyrate transaminase (ABTA), EC 2.6.1.19
   gamma-aminobutyric acid + 2-oxoglutarate(2-) -> L-glutamate(1-) + 4-oxobutanoate  (cytosol)
   Genes: DBMFNDLI_02793 or DBMFNDLI_04905

10. acetylornithine transaminase (ACOTA), EC 2.6.1.11
   N(2)-acetyl-L-ornithine + 2-oxoglutarate(2-) <-> 2-acetamido-5-oxopentanoate + L-glutamate(1-)  (cytosol)
   Genes: DBMFNDLI_03120 or DBMFNDLI_01971 or DBMFNDLI_02793 or DBMFNDLI_04905

11. N-acetyl-g-glutamyl-phosphate reductase (AGPR), EC 1.2.1.38
   2-acetamido-5-oxopentanoate + NADP(3-) + phosphate <-> N-acetyl-L-gamma-glutamyl phosphate(3-) + hydron + NADPH(4-)  (cytosol)
   Genes: DBMFNDLI_01334

12. glutamate-5-semialdehyde dehydrogenase (G5SD), EC 1.2.1.41
   L-gamma-glutamyl phosphate(2-) + hydron + NADPH(4-) -> L-glutamic 5-semialdehyde zwitterion + NADP(3-) + phosphate  (cytosol)
   Genes: DBMFNDLI_00553

13. L-glutamate 5-semialdehyde dehydratase (spontaneous) (G5SADs)
   L-glutamic 5-semialdehyde zwitterion -> (S)-1-pyrroline-5-carboxylate + H2O + hydron  (cytosol)
   Genes: none (spontaneous)

14. adenosylmethionine decarboxylase (ADMDC), EC 4.1.1.50
   (S)-S-adenosyl-L-methionine + hydron -> S-adenosylmethioninaminium + CO2  (cytosol)
   Genes: DBMFNDLI_00698

15. spermidine synthase (SPMS), EC 2.5.1.16
   S-adenosylmethioninaminium + 1,4-butanediammonium -> 5'-S-methyl-5'-thioadenosine + hydron + spermidine(3+)  (cytosol)
   Genes: DBMFNDLI_00697

16. methylthioadenosine nucleosidase (MTAN), EC 3.2.2.16, 3.2.2.9
   5'-S-methyl-5'-thioadenosine + H2O -> S-methyl-5-thio-D-ribofuranose + adenine  (cytosol)
   Genes: DBMFNDLI_00659

17. pyrroline-5-carboxylate reductase (P5CR), EC 1.5.1.2
   (S)-1-pyrroline-5-carboxylate + 2 hydron + NADPH(4-) -> NADP(3-) + L-proline  (cytosol)
   Genes: DBMFNDLI_00454

18. succinate-semialdehyde dehydrogenase (NADP) (SSALy), EC 1.2.1.16, 1.2.1.79
   H2O + NADP(3-) + 4-oxobutanoate -> 2 hydron + NADPH(4-) + succinate(2-)  (cytosol)
   Genes: DBMFNDLI_05169 or DBMFNDLI_02794

19. Succinylarginine dihydrolase (SADH), EC 3.5.3.23
   2 H2O + 2 hydron + N(2)-(3-carboxylatopropionyl)-L-arginine(1-) -> CO2 + 2 ammonium + N(2)-succinyl-L-ornithinate(1-)  (cytosol)
   Genes: DBMFNDLI_03123

20. Succinylornithine transaminase (SOTA), EC 2.6.1.81
   2-oxoglutarate(2-) + N(2)-succinyl-L-ornithinate(1-) -> L-glutamate(1-) + N-succinyl-L-glutamic 5-semialdehyde(2-)  (cytosol)
   Genes: DBMFNDLI_03120

21. glutamate 5-kinase (GLU5K), EC 2.7.2.11
   ATP(4-) + L-glutamate(1-) -> ADP(3-) + L-gamma-glutamyl phosphate(2-)  (cytosol)
   Genes: DBMFNDLI_00554

22. N-acetylglutamate synthase (ACGS), EC 2.3.1.1
   acetyl-CoA(4-) + L-glutamate(1-) -> N-acetyl-L-glutamate(2-) + coenzyme A(4-) + hydron  (cytosol)
   Genes: DBMFNDLI_02602

23. acetylglutamate kinase (ACGK), EC 2.7.2.8
   N-acetyl-L-glutamate(2-) + ATP(4-) -> N-acetyl-L-gamma-glutamyl phosphate(3-) + ADP(3-)  (cytosol)
   Genes: DBMFNDLI_01333

24. Ornithine Decarboxylase (ORNDC), EC 4.1.1.17
   hydron + L-ornithinium(1+) -> CO2 + 1,4-butanediammonium  (cytosol)
   Genes: DBMFNDLI_02432 or DBMFNDLI_00119 or DBMFNDLI_00116

25. Succinylglutamic semialdehyde dehydrogenase (SGSAD), EC 1.2.1.71
   H2O + NAD(1-) + N-succinyl-L-glutamic 5-semialdehyde(2-) -> 2 hydron + NADH(2-) + N-(3-carboxylatopropanoyl)-L-glutamate(3-)  (cytosol)
   Genes: DBMFNDLI_03122

26. Succinylglutamate desuccinylase (SGDS), EC 3.5.1.96
   H2O + N-(3-carboxylatopropanoyl)-L-glutamate(3-) -> L-glutamate(1-) + succinate(2-)  (cytosol)
   Genes: DBMFNDLI_03124

27. Proline dehydrogenase (q8) (PROD3)
   L-proline + ubiquinone-8 -> (S)-1-pyrroline-5-carboxylate + hydron + ubiquinol-8  (cytosol)
   Genes: DBMFNDLI_04552

28. 1-pyrroline-5-carboxylate dehydrogenase (P5CD), EC 1.2.1.88, 1.5.1.12
   (S)-1-pyrroline-5-carboxylate + 2 H2O + NAD(1-) -> L-glutamate(1-) + hydron + NADH(2-)  (cytosol)
   Genes: DBMFNDLI_04552

29. Glutathionylspermidine synthetase (GSPMDS), EC 6.3.1.8, 6.3.1.9
   ATP(4-) + glutathionate(1-) + spermidine(3+) -> ADP(3-) + glutathionylspermidinium(2+) + hydron + phosphate  (cytosol)
   Genes: DBMFNDLI_02350

30. Glutathionylspermidine amidase (GSPMDA), EC 3.5.1.-, 3.5.1.78
   glutathionylspermidinium(2+) + H2O -> glutathionate(1-) + spermidine(3+)  (cytosol)
   Genes: DBMFNDLI_02350

31. Spermidine acetyltransferase (SPMDAT1), EC 2.3.1.57
   acetyl-CoA(4-) + spermidine(3+) -> N(1)-acetylspermidinium(2+) + coenzyme A(4-) + hydron  (cytosol)
   Genes: DBMFNDLI_03356

32. Spermidine acetyltransferase (N8) (SPMDAT2), EC 2.3.1.57, 2.6.1.29
   acetyl-CoA(4-) + spermidine(3+) -> coenzyme A(4-) + hydron + N(8)-acetylspermidinium(2+)  (cytosol)
   Genes: DBMFNDLI_03356

33. aminopropylcadaverine synthase (APCS), EC 2.5.1, 2.5.1.16
   cadaverine(2+) + S-adenosylmethioninaminium -> 5'-S-methyl-5'-thioadenosine + hydron + aminopropylcadaverine(3+)  (cytosol)
   Genes: DBMFNDLI_00697

34. succinate-semialdehyde dehydrogenase (NAD) (SSALx), EC 1.2.1.16, 1.2.1.24
   H2O + NAD(1-) + 4-oxobutanoate -> 2 hydron + NADH(2-) + succinate(2-)  (cytosol)
   Genes: DBMFNDLI_05169

35. Arginine succinyltransferase (AST), EC 2.3.1.109
   L-argininium(1+) + succinyl-CoA(5-) -> coenzyme A(4-) + hydron + N(2)-(3-carboxylatopropionyl)-L-arginine(1-)  (cytosol)
   Genes: DBMFNDLI_03121

36. carbamoyl-phosphate synthase (glutamine-hydrolysing) (CBPS), EC 6.3.5.5
   2 ATP(4-) + L-glutamine + H2O + hydrogencarbonate -> 2 ADP(3-) + carbamoyl phosphate(2-) + L-glutamate(1-) + 2 hydron + phosphate  (cytosol)
   Genes: DBMFNDLI_00782 and DBMFNDLI_00781

37. arginine decarboxylase (ARGDCpp), EC 4.1.1.19
   L-argininium(1+) + hydron -> agmatinium(2+) + CO2  (periplasm)
   Genes: DBMFNDLI_02457

38. aminopeptidase (pro-gly) (AMPTASEPG)
   H2O + L-prolinylglycine zwitterion -> glycine + L-proline  (cytosol)
   Genes: DBMFNDLI_03518 or DBMFNDLI_04394 or DBMFNDLI_00946 or DBMFNDLI_00559

Genes: DBMFNDLI_00553, DBMFNDLI_02238, DBMFNDLI_02793, DBMFNDLI_04905, DBMFNDLI_05169, DBMFNDLI_00698, DBMFNDLI_02460, DBMFNDLI_01163, DBMFNDLI_02138, DBMFNDLI_01334, DBMFNDLI_00697, DBMFNDLI_01335, DBMFNDLI_03121, DBMFNDLI_03124, DBMFNDLI_02350, DBMFNDLI_04552, DBMFNDLI_03356, DBMFNDLI_00454, DBMFNDLI_00952, DBMFNDLI_03120, DBMFNDLI_03122, DBMFNDLI_01971, DBMFNDLI_01332, DBMFNDLI_00782, DBMFNDLI_00781, DBMFNDLI_00554, DBMFNDLI_02794, DBMFNDLI_02457, DBMFNDLI_01333, DBMFNDLI_03123, DBMFNDLI_05085, DBMFNDLI_00659, DBMFNDLI_02602, DBMFNDLI_02432, DBMFNDLI_00119, DBMFNDLI_00116, DBMFNDLI_03518, DBMFNDLI_04394, DBMFNDLI_00946, DBMFNDLI_00559